GCA_900106755.1 (dienerlab/2026_strain_course): S-(6-hydroxy-4-methylhexan-4-yl)-L-cysteinylglycine degradation
Organism: an organism or community that the file does not name
7 reactions and 6 genes.

1. L-Cysteine hydrogen-sulfide-lyase (deaminating; pyruvate-forming) (rxn00566_c0), EC 4.4.1.1, 4.4.1.28
   H2O + L-Cysteine → Pyruvate + H+ + NH3 + H2S  (cytosol)
   Genes: FNNN01000001_1_74 or FNNN01000002_1_323 or FNNN01000013_1_87 or FNNN01000015_1_126 or FNNN01000024_1_49 or FNNN01000026_1_19

2. L-Cystine L-Cysteine-lyase (deaminating) (rxn01735_c0), EC 4.4.1.1, 4.4.1.28
   H2O + L-Cystine ⇌ Pyruvate + NH3 + Thiocysteine  (cytosol)
   Genes: FNNN01000001_1_74 or FNNN01000002_1_323 or FNNN01000013_1_87 or FNNN01000015_1_126 or FNNN01000024_1_49 or FNNN01000026_1_19

3. Cystathionine L-homocysteine-lyase (deaminating) (rxn00950_c0), EC 4.4.1.13
   H2O + Cystathionine → Pyruvate + NH3 + Homocysteine  (cytosol)
   Genes: FNNN01000001_1_74 or FNNN01000002_1_323 or FNNN01000013_1_87 or FNNN01000024_1_49

4. Selenocystathionine L-homocysteine-lyase (deaminating) (rxn03379_c0), EC 4.4.1.13
   H2O + Selenocystathionine → Pyruvate + NH3 + Selenohomocysteine  (cytosol)
   Genes: FNNN01000001_1_74 or FNNN01000002_1_323 or FNNN01000013_1_87 or FNNN01000024_1_49

5. S-Alkyl-L-cysteine alkylthiol-lyase (deaminating) (rxn06282_c0), EC 4.4.1.13
   H+ + H2O + S-Alkyl-L-cysteine → Pyruvate + NH3 + Alkyl thiol  (cytosol)
   Genes: FNNN01000001_1_74 or FNNN01000002_1_323 or FNNN01000013_1_87 or FNNN01000024_1_49

6. RS-CH2-CH(NH3+)COO- thiol-lyase (deaminating) (rxn06404_c0), EC 4.4.1.13
   H+ + H2O + S-Aryl-L-cysteine → Pyruvate + NH3 + RSH  (cytosol)
   Genes: FNNN01000001_1_74 or FNNN01000002_1_323 or FNNN01000013_1_87 or FNNN01000024_1_49

7. L-cystathionine L-homocysteine-lyase (deaminating; pyruvate-forming) (rxn15166_c0), EC 4.4.1.13
   H2O + (2R)-2-azaniumyl-4-{[(2R)-2-azaniumyl-2-carboxylatoethyl]sulfanyl}butanoate → Pyruvate + NH3 + Homocysteine  (cytosol)
   Genes: FNNN01000001_1_74 or FNNN01000002_1_323 or FNNN01000013_1_87 or FNNN01000024_1_49

Genes: FNNN01000001_1_74, FNNN01000002_1_323, FNNN01000013_1_87, FNNN01000015_1_126, FNNN01000024_1_49, FNNN01000026_1_19